Cardiolipin Biosynthesis CL(18:1(9Z)/14:0/18:0/20:4(5Z,8Z,11Z,14Z)) (SMP0651775)

Organism: Rattus norvegicus
Category: Metabolite Pathway / Metabolic
Propagated by homology from SMP0213894

Summary
Cardiolipin (CL) is an important component of the inner mitochondrial membrane where it constitutes about 20% of the total lipid composition. It is essential for the optimal function of numerous enzymes that are involved in mitochondrial energy metabolism (Wikipedia). Cardiolipin biosynthesis occurs mainly in the mitochondria, but there also exists an alternative synthesis route for CDP-diacylglycerol that takes place in the endoplasmic reticulum. This second route may supplement this pathway. All membrane-localized enzymes are coloured dark green in the image. First, dihydroxyacetone phosphate (or glycerone phosphate) from glycolysis is used by the cytosolic enzyme glycerol-3-phosphate dehydrogenase [NAD(+)] to synthesize sn-glycerol 3-phosphate. Second, the mitochondrial outer membrane enzyme glycerol-3-phosphate acyltransferase esterifies an acyl-group to the sn-1 position of sn-glycerol 3-phosphate to form 1-acyl-sn-glycerol 3-phosphate (lysophosphatidic acid or LPA). Third, the enzyme 1-acyl-sn-glycerol-3-phosphate acyltransferase converts LPA into phosphatidic acid (PA or 1,2-diacyl-sn-glycerol 3-phosphate) by esterifying an acyl-group to the sn-2 position of the glycerol backbone. PA is then transferred to the inner mitochondrial membrane to continue cardiolipin synthesis. Fourth, magnesium-dependent phosphatidate cytidylyltransferase catalyzes the conversion of PA into CDP-diacylglycerol. Fifth, CDP-diacylglycerol--glycerol-3-phosphate 3-phosphatidyltransferase synthesizes phosphatidylglycerophosphate (PGP). Sixth, phosphatidylglycerophosphatase and protein-tyrosine phosphatase dephosphorylates PGP to form phosphatidylglycerol (PG). Last, cardiolipin synthase catalyzes the synthesis of cardiolipin by transferring a phosphatidyl group from a second CDP-diacylglycerol to PG. It requires a divalent metal cation cofactor.

References
PMID 15057822, PMID 22673903, PMID 15489334, PMID 15632090